AGORA2 Enterococcus faecalis B2593: Pyruvate metabolism
Organism: Enterococcus faecalis B2593
17 reactions and 23 genes.

- Acetaldehyde + CoA + NAD+ ⇌ Acetyl-CoA + H+ + NADH in the cytosol. acetaldehyde dehydrogenase (acetylating) (EC 1.2.1.10), encoded by SA5_RS10290 or SA5_RS13890.
- Acetyl-CoA + Carboxybiotin-carboxyl-carrier protein → Holocarboxylase (biotin covalent bound to Lys residue of apoC) + Malonyl-CoA in the cytosol. Acetyl-CoA:carbon-dioxide ligase (ADP-forming) (EC 6.4.1.2), encoded by SA5_RS19400 and SA5_RS19395.
- Acetyl-CoA + CO2 + Reduced ferredoxin ⇌ CoA + Oxidized ferredoxin + H+ + Pyruvate in the cytosol. Pyruvate-flavodoxin oxidoreductase (EC 1.2.7.-) (EC 1.2.7.1), encoded by SA5_RS16440 or SA5_RS17920.
- CoA + Pyruvate → Acetyl-CoA + Formate in the cytosol. pyruvate formate lyase (EC 2.3.1.54), encoded by SA5_RS13835 or SA5_RS13830.
- Acetyl-CoA + phosphate ⇌ Acetyl phosphate + CoA in the cytosol. phosphotransacetylase (EC 2.3.1.8), encoded by SA5_RS10535.
- Acetate + ATP ⇌ Acetyl phosphate + ADP in the cytosol. acetate kinase (EC 2.7.2.1), encoded by SA5_RS15565.
- D-Glyceraldehyde + H+ + NADH ⇌ Glycerol + NAD+ in the cytosol. alcohol dehydrogenase (glycerol) (EC 1.1.1.1), encoded by SA5_RS13935 or SA5_RS14830 or SA5_RS10290.
- butanol + NAD+ ⇌ Butanal + H+ + NADH in the cytosol. alcohol dehydrogenase (butanol) (EC 1.1.1.-), encoded by SA5_RS06770 and unknown gene.
- glycerone + Phosphoenolpyruvate → Dihydroxyacetone phosphate + Pyruvate in the cytosol. Dihydroxyacetone phosphotransferase (EC 2.7.1.121), encoded by SA5_RS12620 or SA5_RS12620 or SA5_RS12630 or SA5_RS12625.
- Dihydroxyacetone phosphate → methylglyoxal + phosphate in the cytosol. Methylglyoxal Synthase (EC 4.2.3.3), encoded by SA5_RS10485.
- Reduced glutathione + methylglyoxal → (R)-S-lactoylglutathionate(1-) in the cytosol. Lactoylglutathione Lyase (EC 4.4.1.5), encoded by SA5_RS11545.
- H2O + (R)-S-lactoylglutathionate(1-) → Reduced glutathione + H+ + D-lactate in the cytosol. Hydroxyacylglutathione Hydrolase (EC 3.1.2.6), encoded by SA5_RS17485.
- H2O + (S)-lactaldehyde + NAD+ → 2 H+ + L-lactate + NADH in the cytosol. Lactaldehyde Dehydrogenase (EC 1.2.1.22), encoded by SA5_RS07050.
- 2 Ferricytochrome c + L-lactate → 2 Ferrocytochrome C + 2 H+ + Pyruvate in the cytosol. L-Lactate dehydrogenase, irreversible, encoded by SA5_RS07055 or SA5_RS09075.
- L-lactate + Ubiquinone-8 → Pyruvate + Ubiquinol-8 in the cytosol. L-Lactate dehydrogenase (ubiquinone) (EC 1.1.2.3), encoded by SA5_RS07055 or SA5_RS09075.
- L-lactate + Menaquinone 8 → Menaquinol 8 + Pyruvate in the cytosol. L-Lactate dehydrogenase (menaquinone) (EC 1.1.2.3), encoded by SA5_RS09075 or SA5_RS07055.
- L-malate + NADP+ → CO2 + NADPH + Pyruvate in the cytosol. Malic Enzyme (NADP) (EC 1.1.1.40), encoded by SA5_RS11870.